One subsystem of AGORA2 Ureaplasma urealyticum serovar 4 str ATCC 27816, a genome-scale metabolic model of Ureaplasma urealyticum serovar 4 str ATCC 27816, version 2.01: 3 reactions and 2 genes.

1. GTP diphosphokinase, EC 2.7.6.5
   ATP + GTP → AMP + Guanosine 3-diphosphate 5-triphosphate + H+  (cytosol)
   Genes: UUR4_RS02275

2. Riboflavin Kinase, EC 2.7.1.26
   ATP + Riboflavin → ADP + FMN + H+  (cytosol)
   Genes: UUR4_RS02675 and UUR4_RS02675

3. FMN Adenylyltransferase, EC 2.7.7.2
   ATP + FMN + H+ → FAD + Diphosphate  (cytosol)
   Genes: UUR4_RS02675 and UUR4_RS02675

Subsystem: Vitamin B2 metabolism